Path2Models BMID000000141797: Lysine biosynthesis
Organism: Streptococcus uberis (strain ATCC BAA-854 / 0140J)
16 reactions and 19 genes.
The model assigns no subsystems; reactions are grouped by the KEGG pathway of their KEGG reaction, so a group may be only a fragment of its pathway. Arrows are two-way because the pipeline did not curate directions.

1. ATP:L-aspartate 4-phosphotransferase, EC 2.7.2.4
   ATP + L-aspartate(1-) <-> 4-phosphonato-L-aspartic acid(2-) + ADP  (intracellular)
   Genes: SUB0316 or MetaCyc_GJ7D_353_MONOMER
   KEGG R00480

2. L-Aspartate-4-semialdehyde:NADP+ oxidoreductase (phosphorylating), EC 1.2.1.11
   H(+) + 4-phosphonato-L-aspartic acid(2-) + NADPH <-> L-aspartate 4-semialdehyde + NADP(+) + phosphate  (intracellular)
   Genes: SUB0939 or MetaCyc_GJ7D_977_MONOMER
   KEGG R02291

3. L-Homoserine:NAD+ oxidoreductase, EC 1.1.1.3
   H(+) + NADH(2-) + L-aspartate 4-semialdehyde <-> L-homoserine zwitterion + NAD(+)  (intracellular)
   Genes: SUB0810
   KEGG R01773

4. L-homoserine:NADP+ oxidoreductase, EC 1.1.1.3
   H(+) + L-aspartate 4-semialdehyde + NADPH <-> L-homoserine zwitterion + NADP(+)  (intracellular)
   Genes: SUB0810 or MetaCyc_GJ7D_854_MONOMER
   KEGG R01775

5. 2,3,4,5-Tetrahydrodipicolinate:NADP+ oxidoreductase, EC 1.3.1.26
   H(+) + NADPH + (S)-2,3-dihydrodipicolinate <-> (S)-2,3,4,5-tetrahydrodipicolinate(2-) + NADP(+)  (intracellular)
   Genes: SUB0756
   KEGG R04199

6. 2,3,4,5-Tetrahydrodipicolinate:NAD+ oxidoreductase, EC 1.3.1.26
   H(+) + NADH(2-) + (S)-2,3-dihydrodipicolinate <-> (S)-2,3,4,5-tetrahydrodipicolinate(2-) + NAD(+)  (intracellular)
   Genes: SUB0756
   KEGG R04198

7. N6-(L-1,3-Dicarboxypropyl)-L-lysine:NAD+ oxidoreductase (L-lysine-forming), EC 1.5.1.7
   H2O + L-saccharopine + NAD(+) <-> H(+) + NADH(2-) + 2-oxoglutarate + L-lysinium(1+)  (intracellular)
   Genes: SUB1319
   KEGG R00715

8. R04467, EC 2.6.1.-
   (S)-2-acetamido-6-oxopimelate(2-) + L-glutamate <-> N-acetyl-LL-2,6-diaminopimelate(1-) + 2-oxoglutarate  (intracellular)
   Genes: SUB0021
   KEGG R04467

9. N6-Acetyl-LL-2,6-diaminoheptanedioate amidohydrolase, EC 3.5.1.47
   acetate + (2S,6S)-2,6-diaminopimelic acid dizwitterion <-> N-acetyl-LL-2,6-diaminopimelate(1-) + H2O  (intracellular)
   Genes: SUB1698
   KEGG R02733

10. meso-2,6-diaminoheptanedioate carboxy-lyase (L-lysine-forming), EC 4.1.1.20
   H(+) + meso-2,6-diaminopimelic acid dizwitterion <-> CO(2) + L-lysinium(1+)  (intracellular)
   Genes: SUB0398
   KEGG R00451

11. Succinyl-CoA:2,3,4,5-tetrahydropyridine-2,6-dicarboxylate N-succinyltransferase, EC 2.3.1.117
   H2O + (S)-2,3,4,5-tetrahydrodipicolinate(2-) + succinyl-CoA(5-) <-> CoA + L-2-succinylamino-6-oxoheptanedioate(3-)  (intracellular)
   Genes: SUB1699
   KEGG R04365

12. R04336, EC 3.5.99.-
   H(+) + H2O + (S)-2,3,4,5-tetrahydrodipicolinate(2-) <-> (S)-2-amino-6-oxopimelate  (intracellular)
   KEGG R04336

13. L-aspartate-4-semialdehyde hydro-lyase [adding pyruvate and cyclizing; (2S,4S)-4-hydroxy-2,3,4,5-tetrahydrodipicolinate-forming], EC 4.3.3.-, 4.3.3.7
   pyruvate + L-aspartate 4-semialdehyde <-> H(+) + H2O + (4S)-4-hydroxy-2,3,4,5-tetrahydro-(2S)-dipicolinate  (intracellular)
   Genes: SUB0938 or MetaCyc_GJ7D_976_MONOMER
   KEGG R10147

14. UDP-N-acetylmuramoyl-L-alanyl-D-glutamyl-meso-2,6-diaminoheptanedioate:D-alanyl-D-alanine ligase(ADP-forming), EC 6.3.2.10, 6.3.2.15
   H(+) + UDP-N-acetylmuramoyl-L-alanyl-D-glutamyl-6-carboxy-L-lysyl-D-alanyl-D-alanine + ADP + phosphate <-> UDP-N-acetylmuramoyl-L-alanyl-D-gamma-glutamyl-meso-2,6-diaminoheptanedioate(4-) + ATP + D-alanyl-D-alanine  (intracellular)
   Genes: SUB1255 or MetaCyc_GJ7D_1289_MONOMER
   KEGG R04617

15. UDP-N-acetylmuramoyl-L-alanyl-D-glutamate:(L)-meso-2,6-diaminoheptanedioate gamma-ligase (ADP-forming), EC 6.3.2.13
   H(+) + UDP-N-acetylmuramoyl-L-alanyl-D-gamma-glutamyl-meso-2,6-diaminoheptanedioate(4-) + ADP + phosphate <-> ATP + meso-2,6-diaminopimelic acid dizwitterion + UDP-N-acetylmuramoyl-L-alanyl-D-glutamate(4-)  (intracellular)
   Genes: SUB1093 or MetaCyc_GJ7D_468_MONOMER
   KEGG R02788

16. N-Succinyl-LL-2,6-diaminoheptanedioate amidohydrolase, EC 3.5.1.18
   succinate(2-) + (2S,6S)-2,6-diaminopimelic acid dizwitterion <-> N-(3-carboxylatopropionyl)-LL-2,6-diaminopimelate(2-) + H2O  (intracellular)
   Genes: SUB0367
   KEGG R02734

Genes: SUB0316, MetaCyc_GJ7D_353_MONOMER, SUB0939, MetaCyc_GJ7D_977_MONOMER, SUB0810, MetaCyc_GJ7D_854_MONOMER, SUB1255, MetaCyc_GJ7D_1289_MONOMER, SUB0938, MetaCyc_GJ7D_976_MONOMER, SUB0756, SUB1699, SUB0021, SUB1698, SUB0367, SUB0398, SUB1319, SUB1093, MetaCyc_GJ7D_468_MONOMER